Exchange/demand reaction in Streptococcus sanguinis SK340
Subsystem of AGORA2 Streptococcus sanguinis SK340, a genome-scale metabolic model of Streptococcus sanguinis SK340, version 2.01. It holds 150 reactions and 123 genes.

- ATP + H2O -> ADP + H+ + phosphate in the cytosol. Demand for ATP, Cytosolic, no gene assigned.
- -> DNA replication in the cytosol. DNA replication, encoded by HMPREF9387_RS08190 and unknown gene and HMPREF9387_RS08780 and HMPREF9387_RS07020 and (HMPREF9387_RS08450 or WP_002909096.1) and (HMPREF9387_RS11415 or HMPREF9387_RS07425) and HMPREF9387_RS04600 and HMPREF9387_RS08580 and HMPREF9387_RS03990 and HMPREF9387_RS03960 and HMPREF9387_RS05750 and (WP_002905143.1 or HMPREF9387_RS08455) and (DQM63_RS09330 or HMPREF9387_RS09210 or DQM63_RS10415) and HMPREF9387_RS05785 and (WP_032908166.1 or HMPREF9387_RS05530) and HMPREF9387_RS03135 and unknown gene and (WP_032908163.1 or HMPREF9387_RS05705) and HMPREF9387_RS07480 and HMPREF9387_RS03320 and HMPREF9387_RS11410 and (HMPREF9387_RS04110 or WP_032908298.1 or WP_002925244.1) and (HMPREF9387_RS03850 or WP_002925328.1).
- -> Protein biosynthesis in the cytosol. Protein biosynthesis, encoded by HMPREF9387_RS09215 and unknown gene and HMPREF9387_RS10770 and HMPREF9387_RS04915 and HMPREF9387_RS07335 and HMPREF9387_RS05120 and HMPREF9387_RS07190 and HMPREF9387_RS05940 and (HMPREF9387_RS11460 or WP_002927433.1) and unknown gene and HMPREF9387_RS10810 and HMPREF9387_RS09935 and HMPREF9387_RS05905 and HMPREF9387_RS07185 and HMPREF9387_RS02620 and HMPREF9387_RS10735 and HMPREF9387_RS10745 and HMPREF9387_RS02610 and HMPREF9387_RS04925 and HMPREF9387_RS10790 and HMPREF9387_RS00845 and HMPREF9387_RS01160 and HMPREF9387_RS11220 and (HMPREF9387_RS08775 or WP_002926520.1) and HMPREF9387_RS06485 and HMPREF9387_RS01890 and HMPREF9387_RS10820 and HMPREF9387_RS01580 and HMPREF9387_RS10780 and HMPREF9387_RS0111625 and HMPREF9387_RS08135 and unknown gene and HMPREF9387_RS08930 and HMPREF9387_RS11345 and HMPREF9387_RS10970 and HMPREF9387_RS07540 and HMPREF9387_RS10725 and HMPREF9387_RS10815 and HMPREF9387_RS10740 and (HMPREF9387_RS01100 or HMPREF9387_RS06410) and HMPREF9387_RS04240 and HMPREF9387_RS10700 and HMPREF9387_RS11255 and HMPREF9387_RS10755 and HMPREF9387_RS03035 and HMPREF9387_RS10775 and HMPREF9387_RS04790 and HMPREF9387_RS05115 and HMPREF9387_RS09205 and HMPREF9387_RS10760 and HMPREF9387_RS09145 and HMPREF9387_RS01620 and HMPREF9387_RS07785 and HMPREF9387_RS10720 and HMPREF9387_RS02615 and HMPREF9387_RS10695 and HMPREF9387_RS10795 and HMPREF9387_RS10750 and HMPREF9387_RS06080 and HMPREF9387_RS10800 and HMPREF9387_RS01285 and HMPREF9387_RS01280 and HMPREF9387_RS00460 and HMPREF9387_RS10805 and HMPREF9387_RS10460 and HMPREF9387_RS10785 and HMPREF9387_RS03840 and HMPREF9387_RS10730 and HMPREF9387_RS10950 and HMPREF9387_RS01625 and (HMPREF9387_RS10880 or HMPREF9387_RS02605) and HMPREF9387_RS10765 and HMPREF9387_RS10685 and HMPREF9387_RS04250 and HMPREF9387_RS08925 and HMPREF9387_RS03490 and HMPREF9387_RS08630.
- -> RNA transcription in the cytosol. RNA transcription, encoded by unknown genes and HMPREF9387_RS05035 and HMPREF9387_RS07510 and HMPREF9387_RS07505 and (HMPREF9387_RS07485 or WP_002926035.1) and HMPREF9387_RS06035 and (HMPREF9387_RS03855 or rpoD) and (HMPREF9387_RS01120 or WP_002926202.1) and HMPREF9387_RS10690 and HMPREF9387_RS10445 and HMPREF9387_RS10450 and HMPREF9387_RS09025.
Boundary reactions, cytosol, leaves the system: 2-(Hydroxymethyl)phenol; 5-deoxyribose; 5-Methylthio-D-ribose; Hydroquinone; Sodium; teichuronic acid (GlcA + GalNac, 45 repeating unit).
Boundary reactions, cytosol, both ways: 4,5-dihydroxy-2,3-pentanedione; Produced biomass; Peptidoglycan polymer (n-1 subunits).
Boundary reactions, extracellular space, both ways: meso-2,6-Diaminoheptanedioate; 4-Aminobenzoate; 7-Aminoclonazepam; chenodeoxycholate; Acetate; Acetaldehyde; N-acetyl-D-glucosamine; N-acetylneuraminate; Adenine; Adenosylcobalamin; L-alanine; L-alanyl-L-aspartate; L-alanyl-L-glutamine; L-alanyl-L-glutamate; L-alanylglycine; L-alanyl-L-histidine; L-alanyl-L-leucine; L-alanyl-L-threonine; 7-Amino Nitrozepam; L-arabinose; Arbutin; L-arginine; L-aspartate; Biotin; calcium(2+); Cob(I)alamin; Cob(II)alamin; Cadmium; cellobiose; L-cysteinylglycine; Chloramphenicol; Cholate; Chloride; Carbon dioxide; Co2+; Cu2+; L-cysteine; Clonazepam; deoxycholic acid; Gemcitabine; 2,2-Difluorodeoxyuridine; glycochenodeoxycholate; Ethanolamine; Ethanol; Fe3+; Folate; Formate; D-Fructose; D-Galactose; galactitol; D-Glucosamine; glycolaldehyde; glycocholate; D-glucose; L-glutamine; L-glutamate; Glycine; Glycyl-L-asparagine; Glycyl-L-aspartate; glycine betaine; Glycerol; Gly-Cys; Glycyl-L-glutamine; Glycyl-L-glutamate; Glycylleucine; Glycyl-L-methionine; Glycylphenylalanine; Glycylproline; Glycyl-L-tyrosine; Guanine; proton; Water; Hydrogen peroxide; Hydrogen sulfide; Hg2+; L-histidine; L-isoleucine; potassium; L-lactate; Lactulose; Lactose; L-leucine; L-lysine; Maltose; Maltohexaose; maltotriose; D-Mannose; mannotriose (beta-1,4); D-Methionine; L-methionine; L-methionyl-L-alanine; L-methionine-R-sulfoxide; L-Methionine Sulfoxide; magnesium; Mn2+; D-Mannitol; Sodium; Nicotinate; Nicotinamide; Nitrosochloramphenicol; Ammonium; NMN; Nitrazepam, Benzalin, Neozepam; O2; Ornithine; Lead; L-phenylalanine; Protoheme; hydrogenphosphate; (R)-Pantothenate; L-proline; Putrescine; Pyridoxamine; Pyridoxal; Pyridoxine; Ubiquinone-8; Riboflavin; Salicin; D-glucitol; L-serine; sulfate; Spermidine; Stachyose; Succinate; Sucrose; Taurine; taurocholate; taurochenodeoxycholate; Taurodeoxycholic acid; Thiamin; L-threonine; Trehalose; L-tryptophan; L-tyrosine; uracil; L-valine; Zinc.